Galactose metabolism in an organism or community that the file does not name
Subsystem of SRR9275336.asm1 (Gibbons-Lab/2021_microbiome_course_data), a genome-scale metabolic model of an organism or community that the file does not name. It holds 3 reactions and 2 genes.
The model file names no subsystems; reactions are grouped by the subsystem or pathway that their identifiers have in BiGG, VMH, KEGG or MetaCyc, so a group may be only a fragment of its pathway.

reaction | equation | compartment | EC | gene rule | PMID
Galactose-6-phosphate isomerase | D-Galactose 6-phosphate <=> D-Tagatose 6-phosphate | cytosol | - | - | -
Galactose 1 phosphate uridylyltransferase | Alpha-D-Galactose 1-phosphate + H+ + UTP <=> Diphosphate + UDPgalactose | cytosol | 2.7.7.10, 2.7.7.64 | k141_91_13 | -
Raffinose galactohydrolase | H2O + Raffinose => D-Galactose + Sucrose | cytosol | 3.2.1.22 | k141_75_47 | -

Genes: k141_91_13, k141_75_47